agita_genomic (mishakula-group/Dechloromonas_agitata_GSM): L-lysine biosynthesis I
Organism: an organism or community that the file does not name
10 reactions and 10 genes.

- ATP-c0 + L-Aspartate-c0 <=> ADP-c0 + 4-Phospho-L-aspartate-c0 in the cytosol. ATP:L-aspartate 4-phosphotransferase (EC 2.7.2.4), encoded by NZ_KI912532_1_2392400_2393596.
- Phosphate-c0 + NADP-c0 + L-Aspartate4-semialdehyde-c0 <=> H+-c0 + NADPH-c0 + 4-Phospho-L-aspartate-c0 in the cytosol. L-Aspartate-4-semialdehyde:NADP+ oxidoreductase (phosphorylating) (EC 1.2.1.11), encoded by NZ_KI912532_1_103716_102592.
- H+-c0 + meso-2,6-Diaminopimelate-c0 => CO2-c0 + L-Lysine-c0 in the cytosol. meso-2,6-diaminoheptanedioate carboxy-lyase (L-lysine-forming) (EC 4.1.1.20), encoded by NZ_KI912532_1_643218_644477.
- H+-c0 + NADH-c0 + (2S,4S)-4-Hydroxy-2,3,4,5-tetrahydrodipicolinate => H2O-c0 + NAD-c0 + tetrahydrodipicolinate-c0 in the cytosol. 2,3,4,5-Tetrahydrodipicolinate:NAD+ oxidoreductase (EC 1.17.1.8, 1.3.1.26), encoded by NZ_KI912532_1_37982_37233.
- H2O-c0 + N-Succinyl-L-2,6-diaminopimelate-c0 => Succinate-c0 + LL-2,6-Diaminopimelate-c0 in the cytosol. N-Succinyl-LL-2,6-diaminoheptanedioate amidohydrolase (EC 3.5.1.18), encoded by NZ_KI912532_1_2869523_2870638.
- LL-2,6-Diaminopimelate-c0 <=> meso-2,6-Diaminopimelate-c0 in the cytosol. LL-2,6-Diaminoheptanedioate 2-epimerase (EC 5.1.1.7), encoded by NZ_KI912532_1_657582_656761.
- H2O-c0 + Succinyl-CoA-c0 + tetrahydrodipicolinate-c0 => CoA-c0 + N-Succinyl-L-2-amino-6-oxopimelate-c0 in the cytosol. Succinyl-CoA:2,3,4,5-tetrahydropyridine-2,6-dicarboxylate N-succinyltransferase (EC 2.3.1.117), encoded by NZ_KI912532_1_2867482_2868294.
- 2-Oxoglutarate-c0 + N-Succinyl-L-2,6-diaminopimelate-c0 <=> L-Glutamate-c0 + N-Succinyl-L-2-amino-6-oxopimelate-c0 in the cytosol. N-Succinyl-L-2,6-diaminoheptanedioate:2-oxoglutarate amino-transferase (EC 2.6.1.17), encoded by NZ_KI912532_1_2079638_2080795 or NZ_KI912532_1_2560438_2559278.
- H+-c0 + NADPH-c0 + (2S,4S)-4-Hydroxy-2,3,4,5-tetrahydrodipicolinate => H2O-c0 + NADP-c0 + tetrahydrodipicolinate-c0 in the cytosol. 2,3,4,5-Tetrahydrodipicolinate:NADP+ oxidoreductase (EC 1.17.1.8, 1.3.1.26), encoded by NZ_KI912532_1_37982_37233.
- Pyruvate-c0 + L-Aspartate4-semialdehyde-c0 => H2O-c0 + H+-c0 + (2S,4S)-4-Hydroxy-2,3,4,5-tetrahydrodipicolinate in the cytosol. L-Aspartate-4-semialdehyde hydro-lyase (adding pyruvate and cyclizing) (EC 4.3.3.7, 4.2.1.52), encoded by NZ_KI912532_1_1894565_1895437.